Escherichia_coli_str__K-12_substr__MG1655_SEED_model (cdanielmachado/carveme_paper), a genome-scale metabolic model of Escherichia coli: subsystems with one or two reactions
The model file names no subsystems; reactions are grouped by the subsystem or pathway that their identifiers have in BiGG, VMH, KEGG or MetaCyc, so a group may be only a fragment of its pathway.

methylglyoxal degradation VI
1. Propane 1 2 diol NAD plus oxidoreductase, EC 1.1.1.77
   NAD + (R)-1,2-Propanediol <=> NADH + H+ + D-Lactaldehyde  (cytosol_0)
   Genes: fucO

Biosynthesis of siderophore group nonribosomal peptides
1. Isochorismate pyruvate-hydrolase, EC 3.3.2.1
   H2O + Isochorismate => Pyruvate + 2,3-Dihydroxy-2,3-dihydrobenzoate  (cytosol_0)
   Genes: entB
2. 2,3-dihydro-2,3-dihydroxybenzoate:NAD+ oxidoreductase, EC 1.3.1.28
   NAD + 2,3-Dihydroxy-2,3-dihydrobenzoate => NADH + H+ + 2,3-Dihydroxybenzoate  (cytosol_0)
   Genes: entA

Flavone and flavonol biosynthesis
1. UDP apiose apigenin 7 O beta D glucoside 2 O beta D apiofuranosyltransferase, EC 2.4.2.25
   UDP-apiose + Cosmetin <=> UDP + Apiin  (cytosol_0)
   Genes: tgt
2. S Adenosyl L methionine 5 7 4 trihydroxyflavone 4 O methyltransferase, EC 2.1.1.75
   S-Adenosyl-L-methionine + Apigenin <=> S-Adenosyl-homocysteine + H+ + Acacetin  (cytosol_0)
   Genes: cfa

S-adenosyl-L-methionine cycle I
1. S ribosylhomocysteine lyase, EC 4.4.1.21
   S-Ribosylhomocysteine => Homocysteine + 4-5-dihydroxy-2-3-pentanedione  (cytosol_0)
   Genes: luxS

superpathway of purines degradation in plants
1. Guanosine aminohydrolase, EC 3.5.4.15
   H2O + H+ + Guanosine <=> NH3 + Xanthosine  (cytosol_0)
   Genes: hisI

homospermidine biosynthesis
1. Spermidine putrescine 4 aminobutyltransferase propane 1 3 diamine forming, EC 2.5.1.44, 2.5.1.45
   Putrescine + Spermidine <=> 1,3-Propanediamine + Homospermidine  (cytosol_0)
   Genes: metB

glycerol-3-phosphate to cytochrome bo oxidase electron transfer
1. sn glycerol 3 phosphate ubiquinone 8 oxidoreductase, EC 1.1.5.3, 1.1.99.5
   Glycerol-3-phosphate + Ubiquinone-8 => Glycerone-phosphate + Ubiquinol-8  (cytosol_0)
   Genes: glpD or (glpB and glpA)
2. anaerobic glycerol 3 phosphate dehydrogenase, EC 1.1.5.3, 1.1.99.5
   Glycerol-3-phosphate + 2-Demethylmenaquinone 8 => Glycerone-phosphate + 2-Demethylmenaquinol 8  (cytosol_0)
   Genes: glpD or (glpA and glpB)

superpathway of (Kdo)2-lipid A biosynthesis
1. D arabinose 5 phosphate aldose ketose isomerase, EC 5.3.1.13
   D-Arabinose5-phosphate <=> D-Ribulose5-phosphate  (cytosol_0)
   Genes: kdsD or kduI

(aminomethyl)phosphonate degradation
1. diphosphate phosphohydrolase, EC 3.6.1.1
   H2O + PPi => 2 Phosphate + H+  (cytosol_0)
   Genes: ppa

Lipid A-core biosynthesis (E. coli K-12)
1. heptosyltransferase I (LPS core synthesis), EC 2.4.-.-
   3 H+ + kdo2-lipid a + ADP-L-glycero-D-manno-heptose <=> ADP + heptosyl-kdo2-lipidA  (cytosol_0)
   Genes: waaC
2. heptosyltransferase II (LPS core synthesis), EC 2.-.-.-
   ADP-L-glycero-D-manno-heptose + heptosyl-kdo2-lipidA <=> ADP + heptosyl-heptosyl-kdo2-lipidA  (cytosol_0)
   Genes: waaF

kievitone detoxification
1. Kievitone-hydrate hydro-lyase, EC 4.2.1.95
   Kievitone hydrate <=> H2O + Kievitone  (cytosol_0)
   Genes: acnA

Tropane, piperidine and pyridine alkaloid biosynthesis
1. Putrescine:putrescine 4-aminobutyltransferase (ammonia-forming), EC 2.5.1.44
   2 Putrescine <=> NH3 + Homospermidine  (cytosol_0)
   Genes: metB

Phosphonate and phosphinate metabolism
1. CTP:ethanolamine-phosphate cytidylyltransferase, EC 2.7.7.14
   CTP + Ciliatine <=> PPi + H+ + CMPciliatine  (cytosol_0)
   Genes: nadD
2. rxn02962, EC 4.99.1.-
   H2O2 + Ciliatine <=> Phosphate + H+ + Aminoethanol  (cytosol_0)
   Genes: cysG

anaerobic aromatic compound degradation (Thauera aromatica)
1. rxn03872, EC 3.1.2.-, 3.7.1.21
   H2O + 6-Oxo-2-hydroxycyclohexane-1-carboxyl-CoA <=> H+ + 3-Hydroxypimelyl-CoA  (cytosol_0)
   Genes: frmB or yeiG

iron reduction and absorption
1. Fe2 plus NAD plus oxidoreductase, EC 1.16.1.7
   NAD + H+ + 2 Fe2+ <=> NADH + 2 fe3  (cytosol_0)
   Genes: dps

2-deoxy-D-glucose 6-phosphate degradation
1. 2-deoxy-D-gluconate 3-dehydrogenase, EC 1.1.1.125
   NAD + 2-Deoxy-D-gluconate <=> NADH + H+ + 3-Dehydro-2-deoxy-D-gluconate  (cytosol_0)
   Genes: kduD

spermine and spermidine degradation I
1. Spermidine acetyltransferase, EC 2.3.1.57
   Acetyl-CoA + Spermidine => CoA + H+ + N1-Acetylspermidine  (cytosol_0)
   Genes: speG

pyruvate fermentation to opines
1. N D 1 carboxyethyl beta alanine NAD plus oxidoreductase beta alanine forming, EC 1.5.1.26
   H2O + NAD + beta-Alanopine <=> NADH + Pyruvate + H+ + beta-Alanine  (cytosol_0)
   Genes: folA

Carbon fixation pathways in prokaryotes
1. 3S citryl CoA oxaloacetate lyase acetyl CoA forming, EC 4.1.3.34
   (3S)-Citryl-CoA <=> Acetyl-CoA + Oxaloacetate + H+  (cytosol_0)
   Genes: pabC
2. Succinate:(acceptor) oxidoreductase, EC 1.3.99.1
   Fumarate + FADH2 => FAD + Succinate + H+  (cytosol_0)
   Genes: sdhC or sdhD or ((frdA or sdhA) and unknown gene and (sdhB or frdB)) or frdD or frdC

Steroid biosynthesis
1. rxn07312, EC 2.1.1.41
   S-Adenosyl-L-methionine + Cycloartenol <=> S-Adenosyl-homocysteine + H+ + 24-Methylenecycloartanol  (cytosol_0)
   Genes: thyA
2. S-Adenosyl-L-methionine:zymosterol C-methyltransferase, EC 2.1.1.41
   S-Adenosyl-L-methionine + Zymosterol <=> S-Adenosyl-homocysteine + H+ + Fecosterol  (cytosol_0)
   Genes: thyA

Cyanoamino acid metabolism
1. (5-Glutamyl)-peptide:amino-acid 5-glutamyltransferase, EC 2.3.2.2
   L-Glutamate + L-3-Cyanoalanine <=> H2O + gamma-Glutamyl-beta-cyanoalanine  (cytosol_0)
   Genes: ggt
2. (Z)-phenylacetaldehyde-oxime hydro-lyase, EC 4.99.1.7
   (Z)-Phenylacetaldehyde oxime <=> H2O + Benzyl cyanide  (cytosol_0)
   Genes: alr or dadX

fructan biosynthesis
1. sucrose sucrose 1 beta D fructosyltransferase, EC 2.4.1.99
   2 Sucrose <=> D-Glucose + 1F-beta-D-Fructosylsucrose  (cytosol_0)
   Genes: pncB

glycerol degradation I
1. glycerol transport in/out via diffusion reversible
   Glycerol [cytosol_0] <=> Glycerol [extracellular_0]
   Genes: glpF

Xylene degradation
1. 4-hydroxy-2-oxopentanoate aldolase(p-xylene), EC 4.1.3.-, 4.1.3.39, 4.1.3.43
   Pyruvate + Propanal <=> 4-Hydroxy-2-oxohexanoate  (cytosol_0)
   Genes: mhpE

citrate lyase activation
1. ATP 3 dephospho CoA 5 triphosphoribosyltransferase, EC 2.4.2.52, 2.7.8.25
   ATP + Dephospho-CoA <=> Adenine + 2'-(5''-triphosphoribosyl)-3'-dephospho-CoA  (cytosol_0)
   Genes: upp

Butirosin and neomycin biosynthesis
1. FMNH2:NAD+ oxidoreductase, EC 1.5.1.-, 1.5.1.29, 1.5.1.39
   NADH + FMN + 2 H+ => NAD + FMNH2  (cytosol_0)
   Genes: ssuE

superpathway of phospholipid biosynthesis I (bacteria)
1. acyl CoA sn glycerol 3 phosphate 1 O acyltransferase, EC 2.3.1.15
   Glycerol-3-phosphate + strcoa => CoA + 1-octadecanoyl-sn-glycerol 3-phosphate  (cytosol_0)
   Genes: plsB or (plsX and plsY)

Isoquinoline alkaloid biosynthesis
1. S-adenosyl-L-methionine:(S)-coclaurine-N-methyltransferase, EC 2.1.1.115, 2.1.1.140
   S-Adenosyl-L-methionine + (S)-Coclaurine <=> S-Adenosyl-homocysteine + H+ + (S)-N-Methylcoclaurine  (cytosol_0)
   Genes: tam

Clavulanic acid biosynthesis
1. rxn03762, EC 2.5.1.66
   L-Arginine + Glyceraldehyde3-phosphate <=> Phosphate + H+ + L-N2-(2-Carboxyethyl)arginine  (cytosol_0)
   Genes: murA

Arachidonic acid metabolism
1. Glutathione: 15-HPETE oxidoreductase, EC 1.11.1.9
   2 GSH + 15(S)-HPETE <=> H2O + Oxidized glutathione + 15(S)-HETE  (cytosol_0)
   Genes: btuE
2. Glutathione: 5-HPETE oxidoreductase, EC 1.11.1.9
   2 GSH + 5(S)-HPETE <=> H2O + Oxidized glutathione + 5-HETE  (cytosol_0)
   Genes: btuE

Lipoic acid metabolism
1. ATP:lipoate adenylyltransferase, EC 2.7.7.63
   ATP + Lipoate <=> PPi + Lipoyl-AMP  (cytosol_0)
   Genes: ytjB or lplA

Indole alkaloid biosynthesis
1. S Adenosyl L methionine 16 methoxy 2 3 dihydro 3 hydroxytabersonine N methyltransferase, EC 2.1.1.99
   S-Adenosyl-L-methionine + 16-Methoxy-2,3-dihydro-3-hydroxytabersonine <=> S-Adenosyl-homocysteine + H+ + Deacetoxyvindoline  (cytosol_0)
   Genes: panB

D-Arginine and D-ornithine metabolism
1. ornithine racemase, EC 5.1.1.10, 5.1.1.12, 5.1.1.9
   Ornithine <=> D-Ornithine  (cytosol_0)
   Genes: fadB or fadJ
2. arginine racemase, EC 5.1.1.9
   L-Arginine <=> D-Arginine  (cytosol_0)
   Genes: fadJ or fadB

superoxide radicals degradation
1. Superoxide:superoxide oxidoreductase, EC 1.15.1.1
   2 H+ + 2 O2- => O2 + H2O2  (cytosol_0)
   Genes: sodA or sodB or sodC

TCA cycle VII (acetate-producers)
1. FAD dependent malate dehydrogenase, EC 1.1.5.4, 1.1.99.16
   L-Malate + Ubiquinone-8 => Oxaloacetate + Ubiquinol-8  (cytosol_0)
   Genes: mqo

Polycyclic aromatic hydrocarbon degradation
1. rxn03921, EC 1.2.1.-
   H2O + NAD + 1-Hydroxy-2-naphthaldehyde <=> NADH + 2 H+ + 1-Hydroxy-2-naphthoate  (cytosol_0)
   Genes: asd
2. 2 formylbenzoate NAD plus oxidoreductase, EC 1.2.1.78
   H2O + NAD + o-Formylbenzoic acid <=> NADH + 2 H+ + Phthalate  (cytosol_0)
   Genes: asd

glucose and glucose-1-phosphate degradation
1. D-Glucose-1-phosphate phosphohydrolase, EC 3.1.3.10
   H2O + Glucose-1-phosphate => Phosphate + D-Glucose  (cytosol_0)
   Genes: agp

Polyketide sugar unit biosynthesis
1. dTDP-4-amino-4,6-dideoxy-D-glucose:2-oxoglutarate aminotransferase, EC 2.6.1.33
   2-Oxoglutarate + dTDP-4-amino-4,6-dideoxy-D-glucose <=> L-Glutamate + dTDP-4-oxo-6-deoxy-D-glucose  (cytosol_0)
   Genes: wecE

rubber biosynthesis
1. Farnesyl diphosphate Isopentenyl diphosphate farnesyl cistransferase, EC 2.5.1.-
   Isopentenyldiphosphate + Farnesyldiphosphate => PPi + H+ + trans,trans,cis-Geranylgeranyl diphosphate  (cytosol_0)
   Genes: ispU

sophoraflavanone G biosynthesis
1. dimethylallyl-diphosphate:leachianone-G 2''-dimethylallyltransferase, EC 2.5.1.71
   DMAPP + Leachianone G <=> PPi + H+ + Sophoraflavanone G  (cytosol_0)
   Genes: miaA
2. dimethylallyl-diphosphate:naringenin 8-dimethylallyltransferase, EC 2.5.1.70
   DMAPP + Naringenin <=> PPi + H+ + Flavaprenin  (cytosol_0)
   Genes: menA

galactitol degradation
1. galactitol-1-phosphate:NAD+ oxidoreductase, EC 1.1.1.251
   NAD + Galactitol 1-phosphate <=> NADH + L-Tagatose 6-phosphate  (cytosol_0)
   Genes: gatD

glycerol degradation V
1. Phosphoenolpyruvate:glycerone phosphotransferase, EC 2.7.1.121
   Phosphoenolpyruvate + Glycerone <=> Pyruvate + Glycerone-phosphate  (cytosol_0)
   Genes: dhaM or dhaM or dhaM or dhaL or dhaM or dhaK

formaldehyde oxidation II (glutathione-dependent)
1. S-(hydroxymethyl)glutathione:NADP+ oxidoreductase, EC 1.1.1.284
   NADP + S-(Hydroxymethyl)glutathione <=> NADPH + H+ + S-Formylglutathione  (cytosol_0)
   Genes: frmA

aromatic biogenic amine degradation (bacteria)
1. 1 4 hydroxyphenyl 2 aminoethanol hydro lyase deaminating 4 hydroxyphenylacetaldehyde forming, EC 4.2.1.87
   Octopamine => NH3 + 4-Hydroxyphenylacetaldehyde  (cytosol_0)
   Genes: rhmD

Selenocompound metabolism
1. Selenomethionine methanethiol-lyase (deaminating), EC 4.4.1.1, 4.4.1.11
   H2O + Selenomethionine <=> NH3 + 2-Oxobutyrate + Methaneselenol  (cytosol_0)
   Genes: dcyD
2. ATP:selenide, water phosphotransferase, EC 2.7.9.3
   H2O + ATP + Selenide <=> Phosphate + AMP + 2 H+ + Selenophosphate  (cytosol_0)
   Genes: selD

heterolactic fermentation
1. rxn11040, EC 1.1.1.343, 1.1.1.44
   NAD + 6-Phospho-D-gluconate <=> NADH + CO2 + D-Ribulose5-phosphate  (cytosol_0)
   Genes: gnd

superpathway of phospholipid biosynthesis II (plants)
1. CTP:N-methylethanolamine-phosphate cytidylyltransferase, EC 2.7.7.57
   CTP + N-Methylethanolamine phosphate <=> PPi + CDP-N-methylethanolamine  (cytosol_0)
   Genes: ispD

ATP biosynthesis
1. F1 ATPase, EC 3.6.3.14, 7.1.2.2
   ADP [cytosol_0] + Phosphate [cytosol_0] + 4 H+ [extracellular_0] <=> H2O [cytosol_0] + ATP [cytosol_0] + 3 H+ [cytosol_0]
   Genes: atpI and atpG and atpH and atpA and atpD and unknown genes and atpC

adenosylcobalamin biosynthesis II (aerobic)
1. S-adenosyl-L-methionine:uroporphyrinogen-III C-methyltransferase, EC 2.1.1.107
   S-Adenosyl-L-methionine + UroporphyrinogenIII <=> S-Adenosyl-homocysteine + H+ + Precorrin 1  (cytosol_0)
   Genes: cysG
2. S-adenosyl-L-methionine:precorrin-1 C-methyltransferase, EC 2.1.1.107
   S-Adenosyl-L-methionine + Precorrin 1 <=> S-Adenosyl-homocysteine + Precorrin 2  (cytosol_0)
   Genes: cysG

D-Alanine metabolism
1. alanine racemase, EC 5.1.1.1
   L-Alanine <=> D-Alanine  (cytosol_0)
   Genes: dadX or alr
2. D-AlanineD-Alanine ligase (ADP-forming), EC 6.3.2.4
   2 D-Alanine + ATP => ADP + H+ + Ala-Ala + Phosphate  (cytosol_0)
   Genes: unknown gene

Penicillin and cephalosporin biosynthesis
1. Penicillin hydrolase, EC 3.5.2.6
   H2O + Penam <=> H+ + Penicilloic acid  (cytosol_0)
   Genes: ampC

Caprolactam degradation
1. Cyclohexylamine:oxygen oxidoreductase (deaminating), EC 1.4.3.12
   H2O + O2 + Cyclohexanamine <=> NH3 + H2O2 + Cyclohexanone  (cytosol_0)
   Genes: nadB

superpathway of methylglyoxal degradation
1. D-lactate dehydrogenase, EC 1.1.-.-, 1.1.2.4, 1.1.5.-
   D-Lactate + Ubiquinone-8 => Pyruvate + Ubiquinol-8  (cytosol_0)
   Genes: dld or ldhA

aerobic respiration I (cytochrome c)
1. dihydronicotinamide adenine dinucleotide coenzyme Q reductase, EC 1.6.5.2, 1.6.5.3, 1.6.5.9
   NADH + H+ + Ubiquinone-8 => NAD + Ubiquinol-8  (cytosol_0)
   Genes: ndh
2. fumarate reductase complex ie FRD involved in anaerobic respiration repressed in aerobic respiration, EC 1.3.5.1, 1.3.99.1
   Succinate + Ubiquinone-8 <=> Fumarate + Ubiquinol-8  (cytosol_0)
   Genes: (sdhA or frdA) or (sdhD and frdC and unknown gene and sdhC and frdD and unknown gene) or ((frdB or sdhB) and (sdhA or frdA))

L-methionine degradation II
1. L-methionine methanethiol-lyase, EC 4.4.1.11
   L-Methionine <=> MTTL + 2-Aminobut-2-enoate  (cytosol_0)
   Genes: dcyD

lactose degradation II
1. 3-Ketolactose galactohydrolase, EC 3.2.1.23
   H2O + 3-Ketolactose <=> beta-D-Glucose + 3-Keto-beta-D-galactose  (cytosol_0)
   Genes: lacZ

Toluene degradation
1. (3S)-3-Hydroxyacyl-CoA:NAD+ oxidoreductase, EC 1.1.1.35
   NAD + (Hydroxymethylphenyl)succinyl-CoA <=> NADH + H+ + Benzoylsuccinyl-CoA  (cytosol_0)
   Genes: fadJ or fadB

Carotenoid biosynthesis
1. violaxanthin-neoxanthin isomerase (epoxide-opening), EC 5.3.99.9
   Violaxanthin <=> Neoxanthin  (cytosol_0)
   Genes: ytjC or gpmA
2. violaxanthin neoxanthin isomerase epoxide opening, EC 5.3.99.9
   9'-cis-Neoxanthin <=> 9-cis-Violaxanthin  (cytosol_0)
   Genes: gpmA or ytjC

ophiobolin F biosynthesis
1. geranylgeranyl diphosphate isopentenyl diphosphate transtransferase, EC 2.5.1.81
   Isopentenyldiphosphate + Geranylgeranyl diphosphate => PPi + H+ + pendp  (cytosol_0)
   Genes: ispB

Synthesis and degradation of ketone bodies
1. 3 Hydroxybutanoate NAD plus oxidoreductase, EC 1.1.1.30
   NAD + (R)-3-Hydroxybutanoate <=> NADH + H+ + Acetoacetate  (cytosol_0)
   Genes: ygbJ

enterobacterial common antigen biosynthesis
1. UDP N acetyl D glucosamine undecaprenyl phosphate N acetyl D glucosamine phosphotransferase, EC 2.7.8.33
   UDP-N-acetylglucosamine + Undecaprenylphosphate <=> UMP + Undecaprenyl diphospho N-acetyl-glucosamine  (cytosol_0)
   Genes: wecA

L-carnitine degradation I
1. Carnityl-CoA dehydratse, EC 4.2.1.-, 4.2.1.149
   Carnitinyl-CoA <=> H2O + crotonobetainyl-CoA  (cytosol_0)
   Genes: caiD
2. Carnitine/butyrobetaine antiporter
   Carnitine [extracellular_0] + gamma-butyrobetaine [cytosol_0] <=> Carnitine [cytosol_0] + gamma-butyrobetaine [extracellular_0]
   Genes: caiT

Benzoate degradation
1. rxn03871, EC 3.1.2.-
   H2O + 2-Oxocyclohexane-1-carbonyl-CoA <=> 2 H+ + Pimeloyl-CoA  (cytosol_0)
   Genes: frmB or yeiG

Metabolism of xenobiotics by cytochrome P450
1. Trichloroethanol:NAD+ oxidoreductase, EC 1.1.1.1
   NADH + H+ + Chloral hydrate <=> H2O + NAD + Trichloroethanol  (cytosol_0)
   Genes: yahK or adhE or yiaY or adhP or ahr

Glycosphingolipid biosynthesis - ganglio series
1. CMP N acetylneuraminate alpha N acetylneuraminyl 2 3 beta D galactoside alpha 2 8 N acetylneuraminyltransferase, EC 2.4.99.8
   CMP-N-acetylneuraminate + GM3 <=> CMP + H+ + GD3  (cytosol_0)
   Genes: ispA
2. D Galactosyl N acetyl D galactosaminyl N acetylneuraminyl D galactosyl D glucosylceramide galactohydrolase, EC 3.2.1.23
   H2O + GM1 <=> Galactose + GM2  (cytosol_0)
   Genes: lacZ

L-methionine salvage from L-homocysteine
1. S methylmethionine homocysteine transmethylase, EC 2.1.1.10
   Homocysteine + S-Methyl-L-methionine <=> 2 L-Methionine + H+  (cytosol_0)
   Genes: mmuM

Zeatin biosynthesis
1. 2-Isopentenyl-diphosphate:ATP delta2-isopentenyltransferase, EC 2.5.1.-, 2.5.1.112
   ATP + DMAPP <=> PPi + H+ + Isopentenyl-ATP  (cytosol_0)
   Genes: folP
2. 2-Isopentenyl-diphosphate:ADP delta2-isopentenyltransferase, EC 2.5.1.-, 2.5.1.112
   ADP + DMAPP <=> PPi + H+ + Isopentenyl-ADP  (cytosol_0)
   Genes: folP

pyruvate to cytochrome bo oxidase electron transfer
1. pyruvic cytochrome b1 dehydrogenase, EC 1.2.2.2, 1.2.5.1
   H2O + Pyruvate + Ubiquinone-8 => CO2 + Acetate + Ubiquinol-8  (cytosol_0)
   Genes: poxB

long-chain fatty acid activation
1. acyl coenzyme A ligase, EC 6.2.1.3
   ATP + CoA + ocdca => PPi + AMP + H+ + strcoa  (cytosol_0)
   Genes: fadD
2. acyl coenzyme A ligase, EC 6.2.1.3
   ATP + CoA + Myristic acid => PPi + AMP + H+ + Myristoyl-CoA  (cytosol_0)
   Genes: fadD

L-lysine biosynthesis V
1. rxn04658, EC 1.2.1.-
   NADPH + H+ + N2-Acetyl-L-aminoadipyl-delta-phosphate => NADP + Phosphate + N2-Acetyl-L-aminoadipate semialdehyde  (cytosol_0)
   Genes: asd

Sesquiterpenoid and triterpenoid biosynthesis
1. 2E 6E farnesyl diphosphate lyase 3E 6E alpha farnesene forming, EC 4.2.3.46
   Farnesyldiphosphate <=> PPi + H+ + alpha-Farnesene  (cytosol_0)
   Genes: aroC

Atrazine degradation
1. biuret amidohydrolase, EC 3.5.1.84
   H2O + Biuret <=> NH3 + Allophanate  (cytosol_0)
   Genes: def

superpathway of cytosolic glycolysis (plants), pyruvate dehydrogenase and TCA cycle
1. 2 Oxoglutarate dehydrogenase complex, EC 1.2.1.M9, 1.2.4.2, 1.8.1.4
   NAD + CoA + 2-Oxoglutarate <=> NADH + CO2 + Succinyl-CoA  (cytosol_0)
   Genes: sucA or sucB

Styrene degradation
1. AMID5, EC 3.5.1.4
   H2O + Acrylamide => NH3 + Acrylate  (cytosol_0)
   Genes: yafV

trehalose biosynthesis I
1. UDPglucose:D-glucose-6-phosphate 1-alpha-D-glucosyltransferase, EC 2.4.1.15
   UDP-glucose + D-glucose-6-phosphate <=> UDP + Trehalose 6-phosphate  (cytosol_0)
   Genes: otsA

arsenic detoxification (mammals)
1. arsenite transporter via uniport
   Arsenite [cytosol_0] <=> Arsenite [extracellular_0]
   Genes: arsB

superpathway of histidine, purine, and pyrimidine biosynthesis
1. S dihydroorotate quinone oxidoreductase, EC 1.3.3.1, 1.3.5.2
   S-Dihydroorotate + Ubiquinone-8 => Orotate + Ubiquinol-8  (cytosol_0)
   Genes: pyrD

sedoheptulose bisphosphate bypass
1. ATP:Sedoheptulose 7-phosphate 1-phosphotransferase, EC 2.7.1.11
   ATP + Sedoheptulose7-phosphate <=> ADP + H+ + Sedoheptulose 1,7-bisphosphate  (cytosol_0)
   Genes: pfkA

C5-Branched dibasic acid metabolism
1. 3S citramalyl CoA hydro lyase itaconyl CoA forming, EC 4.2.1.56
   L-Citramalyl-CoA <=> H2O + Itaconyl-CoA  (cytosol_0)
   Genes: dgoD

L-cysteine degradation III
1. 3-mercaptopyruvate:cyanide sulfurtransferase, EC 2.8.1.2
   HCN + Mercaptopyruvate <=> Pyruvate + H+ + Thiocyanate  (cytosol_0)
   Genes: bioB

superpathway of purine nucleotides de novo biosynthesis II
1. glycinamide ribonucleotide transformylase, EC 2.1.2.-
   ATP + Formate + GAR => ADP + Phosphate + H+ + N-Formyl-GAR  (cytosol_0)
   Genes: purT

pentose phosphate pathway (oxidative branch) I
1. D glucose 6 phosphate NADP plus 1 oxidoreductase, EC 1.1.1.363, 1.1.1.49
   NADP + D-glucose-6-phosphate <=> NADPH + H+ + 6-phospho-D-glucono-1-5-lactone  (cytosol_0)
   Genes: zwf

Monoterpenoid biosynthesis
1. geranyl-diphosphate diphosphate-lyase [(3R)-linalool-forming], EC 4.2.3.26
   H2O + Geranyldiphosphate <=> PPi + H+ + Linalool  (cytosol_0)
   Genes: mgsA

beta-alanine biosynthesis II
1. Propanoate:CoA ligase (AMP-forming), EC 6.2.1.1, 6.2.1.17
   ATP + CoA + Propionate <=> PPi + AMP + H+ + Propionyl-CoA  (cytosol_0)
   Genes: prpE

2'-deoxymugineic acid phytosiderophore biosynthesis
1. S adenosyl L methionine S adenosyl L methionine 3 amino 3 carboxypropyltransferase, EC 2.5.1.43
   3 S-Adenosyl-L-methionine <=> 4 H+ + 3 5-Methylthioadenosine + Nicotianamine  (cytosol_0)
   Genes: cysK

L-leucine degradation I
1. 4 methyl 2 oxopentanoate NAD plus oxidoreductase CoA mehtylpropanoylating, EC 1.2.1.25
   NAD + 4MOP + CoA => NADH + CO2 + Isovaleryl-CoA  (cytosol_0)
   Genes: unknown gene

L-lysine biosynthesis I
1. L Aspartate 4 semialdehyde hydro lyase adding pyruvate and cyclizing, EC 4.2.1.52
   L-Aspartate4-semialdehyde + Pyruvate => 2 H2O + Dihydrodipicolinate + H+  (cytosol_0)
   Genes: unknown gene